2702.527 (emmamglass/bacterialvaginosis_interactions): Biosynthesis of unsaturated fatty acids
Organism: Gardnerella vaginalis
11 reactions and 3 genes.
The model file names no subsystems; reactions are grouped by the subsystem or pathway that their identifiers have in BiGG, VMH, KEGG or MetaCyc, so a group may be only a fragment of its pathway.
Gene identifiers with a prefix, such as gvh:HMPREF9231_0565, appear to be sequence matches in KEGG and can belong to other species.

reaction | equation | compartment | EC | gene rule | PMID
rxn07573_c: rxn07573 | 3-Oxostearoyl-CoA + NADPH + H+ <-> 3-Hydroxystearoyl-CoA + NADP | cytosol | 1.1.1.- | gvh:HMPREF9231_0565 or dwd:DSCW_59060 | -
rxn11714_c: rxn11714 | (5Z,8Z,11Z,14Z,17Z)-Icosapentaenoyl-CoA + H2O -> CoA + Eicosapentaenoic acid + H+ | cytosol | 3.1.2.2 | sper:EW093_07135 | -
rxn11717_c: rxn11717 | 8,11,14-Icosatrienoyl-CoA + H2O -> 8,11,14-Icosatrienoate + CoA + H+ | cytosol | 3.1.2.2 | sper:EW093_07135 | -
rxn25713_c: Arachidoyl-Coa Hydrolase | Icosanoyl-CoA + H2O -> Arachidic acid + CoA + H+ | cytosol | 3.1.2.2 | sper:EW093_07135 | -
rxn33702_c: Oleoyl-CoA hydrolase | Oleoyl-CoA + H2O -> Oleate + CoA + H+ | cytosol | 3.1.2.-, 3.1.2.2 | sper:EW093_07135 | -
rxn11713_c: rxn11713 | alpha-Linolenoyl-CoA + H2O -> Linolenate + CoA + H+ | cytosol | 3.1.2.2 | sper:EW093_07135 | -
rxn25709_c: Stearoyl-CoA hydrolase | strcoa + H2O -> ocdca + CoA + H+ | cytosol | 3.1.2.2 | sper:EW093_07135 | -
rxn11715_c: rxn11715 | (4Z,7Z,10Z,13Z,16Z,19Z)-Docosahexaenoyl-CoA + H2O -> Docosahexaenoic acid + CoA + H+ | cytosol | 3.1.2.2 | sper:EW093_07135 | -
rxn37686_c: LINOLEOYL-RXN | Linoleoyl-CoA + H2O -> Linoleate + CoA + H+ | cytosol | 3.1.2.-, 3.1.2.2 | sper:EW093_07135 | -
rxn11716_c: rxn11716 | gamma-Linolenoyl-CoA + H2O -> Gamolenic acid + CoA + H+ | cytosol | 3.1.2.2 | sper:EW093_07135 | -
rxn33728_c: R08183 | Arachidonyl-CoA + H2O -> Arachidonate + CoA + H+ | cytosol | 3.1.2.2 | sper:EW093_07135 | -

Genes: gvh:HMPREF9231_0565, dwd:DSCW_59060, sper:EW093_07135